L_lactis_310 (DriesClose/Validation-PaRMMoSaHN): glycogen degradation II
Organism: an organism or community that the file does not name
15 reactions and 5 genes.

1. D-Ribose 1,5-phosphomutase, EC 5.4.2.7, 2.7.5.6
   Ribose 1-phosphate <-> ribose-5-phosphate  (cytosol)
   Genes: MAHDIM_05740

2. ATP:beta-D-glucose 6-phosphotransferase, EC 2.7.1.1, 2.7.1.2
   beta-D-Glucose + ATP -> H+ + ADP + beta-D-Glucose 6-phosphate  (cytosol)
   Genes: MAHDIM_11645

3. alpha-D-glucose 1,6-phosphomutase, EC 5.4.2.2, 2.7.5.1
   Glucose-1-phosphate <-> beta-D-Glucose 6-phosphate  (cytosol)

4. alpha-D-Hexose 1-phosphate 1,6-phosphomutase, EC 5.4.2.2, 2.7.5.1
   alpha-D-Hexose 1-phosphate <-> alpha-D-Hexose 6-phosphate  (cytosol)

5. 1,4-alpha-D-Glucan:orthophosphate alpha-D-glucosyltransferase, EC 2.4.1.1
   Phosphate + Starch -> Glucose-1-phosphate + Amylose  (cytosol)
   Genes: MAHDIM_04265

6. alpha-D-Glucose 1-phosphate 1,6-phosphomutase, EC 5.4.2.2, 2.7.5.1
   Glucose-1-phosphate <-> D-glucose-6-phosphate  (cytosol)

7. glycogen phosphorylase, EC 2.4.1.1
   Phosphate + branching glycogen <-> Glucose-1-phosphate + glycogen(n-1)branch  (cytosol)
   Genes: MAHDIM_04265

8. Amylomaltase (maltotriose), EC 2.4.1.25, 2.4.1.3
   Maltose + Amylotriose <-> D-Glucose + Maltotetraose  (cytosol)
   Genes: MAHDIM_08105 or MAHDIM_09455

9. ATP:D-glucose 6-phosphotransferase, EC 2.7.1.1, 2.7.1.2
   D-Glucose + ATP -> H+ + ADP + D-glucose-6-phosphate  (cytosol)
   Genes: MAHDIM_11645

10. Amylomaltase (maltotetraose), EC 2.4.1.25, 2.4.1.3
   Maltose + Maltotetraose <-> D-Glucose + Maltopentaose  (cytosol)
   Genes: MAHDIM_08105 or MAHDIM_09455

11. Amylomaltase (maltopentaose), EC 2.4.1.25, 2.4.1.3
   Maltose + Maltopentaose <-> D-Glucose + Maltohexaose  (cytosol)
   Genes: MAHDIM_08105 or MAHDIM_09455

12. Amylomaltase (maltohexaose), EC 2.4.1.25, 2.4.1.3
   Maltose + Maltohexaose <-> D-Glucose + Maltoheptaose  (cytosol)
   Genes: MAHDIM_08105 or MAHDIM_09455

13. D-Ribose 1,5-phosphomutase, EC 5.4.2.7, 2.7.5.6
   Ribose 1-phosphate <-> alpha-D-Ribose 5-phosphate  (cytosol)
   Genes: MAHDIM_05740

14. ATP:alpha-D-glucose 6-phosphotransferase, EC 2.7.1.1, 2.7.1.2
   ATP + ALPHA-D-GLUCOSE -> H+ + ADP + 6-O-phosphonato-alpha-D-glucopyranose  (cytosol)
   Genes: MAHDIM_11645

15. R06185, EC 2.4.1.1
   Phosphate + Dextrin -> Glucose-1-phosphate + Amylose  (cytosol)
   Genes: MAHDIM_04265